De Novo Triacylglycerol Biosynthesis TG(20:3(8Z,11Z,14Z)/20:4(8Z,11Z,14Z,17Z)/22:4(7Z,10Z,13Z,16Z)) (SMP0067979, PW068989)

Organism: Mus musculus
Category: Metabolic
Propagated by homology from PW036051

Description
A triglyceride (TG, triacylglycerol, TAG, or triacylglyceride) is an ester derived from glycerol and three fatty acids. Triglycerides are the main constituents of body fat in humans and other animals, as well as vegetable fat. They are also present in the blood to enable the bidirectional transference of adipose fat and blood glucose from the liver, and are a major component of human skin oils (Wikipedia). De novo biosynthesis of triglycerides is also known as the phosphatidic acid pathway, and it is mainly associated with the liver and adipose tissue. All membrane-localized enzymes are coloured dark green in the image. First, dihydroxyacetone phosphate (or glycerone phosphate) from glycolysis is used by the cytosolic enzyme glycerol-3-phosphate dehydrogenase [NAD(+)] to synthesize sn-glycerol 3-phosphate. Second, the mitochondrial outer membrane enzyme glycerol-3-phosphate acyltransferase esterifies an acyl-group to the sn-1 position of sn-glycerol 3-phosphate to form 1-acyl-sn-glycerol 3-phosphate (lysophosphatidic acid or LPA). The next three steps are localized to the endoplasmic reticulum membrane. The enzyme 1-acyl-sn-glycerol-3-phosphate acyltransferase converts LPA into phosphatidic acid (1,2-diacyl-sn-glycerol 3-phosphate) by esterifying an acyl-group to the sn-2 position of the glycerol backbone. Next, magnesium-dependent phosphatidate phosphatase catalyzes the conversion of phosphatidic acid into diacylglycerol. Last, the enzyme diacylglycerol O-acyltransferase synthesizes triacylglycerol from diacylglycerol and a fatty acyl-CoA.

Reactions
1. NADH + Dihydroxyacetone phosphate + Hydrogen Ion => NAD + Glycerol 3-phosphate; catalysed by Glycerol-3-phosphate dehydrogenase [NAD(+)], cytoplasmic (Gpd1)
2. Dihomo-gamma-Linolenoyl-CoA + Glycerol 3-phosphate => Coenzyme A + LPA(20:3(8Z,11Z,14Z)/0:0); catalysed by Glycerol-3-phosphate acyltransferase 1, mitochondrial (Gpam)
3. Transport: LPA(20:3(8Z,11Z,14Z)/0:0) [Mitochondrial Outer Membrane] => LPA(20:3(8Z,11Z,14Z)/0:0) [Endoplasmic Reticulum Membrane]
4. Eicosatetraenoyl-CoA + LPA(20:3(8Z,11Z,14Z)/0:0) => Coenzyme A + PA(20:3(8Z,11Z,14Z)/20:4(8Z,11Z,14Z,17Z)); catalysed by 1-acyl-sn-glycerol-3-phosphate acyltransferase beta (Agpat2)
5. Water + PA(20:3(8Z,11Z,14Z)/20:4(8Z,11Z,14Z,17Z)) => DG(20:3(8Z,11Z,14Z)/20:4(8Z,11Z,14Z,17Z)/0:0) + Phosphate; catalysed by Phosphatidate phosphatase LPIN1 (Lpin1)
6. DG(20:3(8Z,11Z,14Z)/20:4(8Z,11Z,14Z,17Z)/0:0) + Adrenoyl-CoA => Coenzyme A + TG(20:3(8Z,11Z,14Z)/20:4(8Z,11Z,14Z,17Z)/22:4(7Z,10Z,13Z,16Z)); catalysed by Diacylglycerol O-acyltransferase 1 (Dgat1)

Linked pathways
Glycolysis via Dihydroxyacetone phosphate

Proteins
Diacylglycerol O-acyltransferase 1 (Dgat1, Q9Z2A7); Glycerol-3-phosphate acyltransferase 1, mitochondrial (Gpam, Q61586); Phosphatidate phosphatase LPIN1 (Lpin1, Q91ZP3); 1-acyl-sn-glycerol-3-phosphate acyltransferase beta (Agpat2, Q8K3K7); Glycerol-3-phosphate dehydrogenase [NAD(+)], cytoplasmic (Gpd1, P13707)

Metabolites
Adrenoyl-CoA; Coenzyme A; DG(20:3(8Z,11Z,14Z)/20:4(8Z,11Z,14Z,17Z)/0:0); Dihomo-gamma-Linolenoyl-CoA; Dihydroxyacetone phosphate; Eicosatetraenoyl-CoA; Glycerol 3-phosphate; Hydrogen Ion; LPA(20:3(8Z,11Z,14Z)/0:0); NAD; NADH; PA(20:3(8Z,11Z,14Z)/20:4(8Z,11Z,14Z,17Z)); Phosphate; TG(20:3(8Z,11Z,14Z)/20:4(8Z,11Z,14Z,17Z)/22:4(7Z,10Z,13Z,16Z)); Water

References
PMID 8944226